A KEGG organism pathway
Organism: Clostridioides difficile R20291 (Prokaryotes > Bacteria > Clostridia > Clostridioides)
Projected from a reference pathway through KEGG orthologs, so not all of it need apply to this organism.

Genes
mutS (CDR20291_1900): DNA mismatch repair protein [K03555]
CDR20291_0635: putative DNA mismatch repair protein [K07456]
CDR20291_2052: DNA mismatch repair protein [K07456]
mutL (CDR20291_1899): DNA mismatch repair protein [K03572]
pcrA (CDR20291_0333): ATP-dependent DNA helicase [K03657; EC 5.6.2.4]
CDR20291_0396: conserved hypothetical protein [K03657; EC 5.6.2.4]
CDR20291_0677: putative ATP-dependent DNA helicase [K03657; EC 5.6.2.4]
CDR20291_0894: putative helicase [K03657; EC 5.6.2.4]
xseA (CDR20291_1041): exodeoxyribonuclease VII large subunit [K03601; EC 3.1.11.6]
xseB (CDR20291_1042): exodeoxyribonuclease VII small subunit [K03602; EC 3.1.11.6]
recJ (CDR20291_2635): putative single-stranded-DNA-specific exonuclease [K07462; EC 3.1.-.-]
ssb (CDR20291_3522): single-strand binding protein [K03111]
dnaE (CDR20291_3218): DNA polymerase III alpha subunit [K02337; EC 2.7.7.7]
dnaF (CDR20291_1146): DNA polymerase III PolC-type [K03763; EC 2.7.7.7]
dnaH (CDR20291_0005): DNA polymerase III subunit gamma/tau [K02343; EC 2.7.7.7]
CDR20291_2367: conserved hypothetical protein [K02340; EC 2.7.7.7]
CDR20291_3384: putative DNA polymerase III, delta' subunit [K02341; EC 2.7.7.7]
CDR20291_2284: putative DNA polymerase III, epsilon chain [K02342; EC 2.7.7.7]
dnaL (CDR20291_3170): DNA ligase [K01972; EC 6.5.1.2]

This pathway is Mismatch repair - Clostridioides difficile R20291.
KEGG pathway cdl03430
Class: Genetic Information Processing > Replication and repair
